One subsystem of GCF_964084875.1_Leuconostoc_carnosum_A1b-VegA_protein_gapfilled_noO2_appliedMedium (Shinzen31/models_gapfilled), a genome-scale metabolic model of an organism or community that the file does not name: 3 reactions and 3 genes.
The model file names no subsystems; reactions are grouped by the subsystem or pathway that their identifiers have in BiGG, VMH, KEGG or MetaCyc, so a group may be only a fragment of its pathway.

1. glutamate racemase, EC 5.1.1.3
   L-Glutamate <-> D-Glutamate  (cytosol)
   Genes: WP_014974033.1

2. UDP-N-acetylmuramoyl-L-alanine:D-glutamate ligase(ADP-forming), EC 6.3.2.9
   ATP + D-Glutamate + UDP-N-acetylmuramoyl-L-alanine -> UDP-N-acetylmuramoyl-L-alanyl-D-glutamate + ADP + Phosphate + H+  (cytosol)
   Genes: WP_150280645.1

3. UDP-N-acetylmuramate:L-alanine ligase (ADP-forming), EC 6.3.2.8
   UDP-MurNAc + ATP + L-Alanine -> UDP-N-acetylmuramoyl-L-alanine + ADP + Phosphate + H+  (cytosol)
   Genes: WP_367370735.1

Genes: WP_014974033.1, WP_367370735.1, WP_150280645.1

Subsystem: D-Glutamine and D-glutamate metabolism